Exchange and demand reactions in Methanosarcina barkeri str. Fusaro
Subsystem of Methanosarcina_barkeri_str._fusaro_SEED_model (yw595/SEED), a genome-scale metabolic model of Methanosarcina barkeri str. Fusaro. It holds 66 reactions.

Boundary reactions, extracellular, both ways: BIOT; L-Methionine S-oxide; Urea; Na+_Na; met-L-ala-L; Ca2+; Vitamin B12r; H2O; ala-L-glu-L; gly-asp-L; Gly-Cys; Myristic acid; gly-pro-L; L-Lactate; PAN; L-Methionine; Sulfate; Gly-Phe; Vitamin B12; Phosphate; Gly-Tyr; NH3; L-Tryptophan; L-Lysine; D-Methionine; Fe2+; Mn2+; Gly-Met; Mg_Mg; PPi; ala-L-Thr-L; ocdca; Citrate; H+; Zn2+; Gly-Leu; Co2+; Gly-Gln; L-Proline; Ala-Leu; ARSENOBETAINE; O2; Cu2+; Cd2+; Molybdate; Cbl; Hg2+; CO2; L-alanylglycine; K+; Butyro-betaine; L-methionine R-oxide; Ala-His; crotonobetaine; Spermidine; BET; Fe(III)dicitrate; ala-L-asp-L; Cl-; gly-glu-L; gly-asn-L; fe3; Pb; Cys-Gly; Ala-Gln.

Boundary reactions, cytosol, both ways: Biomass.